AGORA2 Stenotrophomonas maltophilia K279a: Tryptophan metabolism
Organism: Stenotrophomonas maltophilia K279a
21 reactions and 37 genes.

1. 5-Hydroxy-L-Tryptophan Decarboxy-Lyase (5HLTDL), EC 4.1.1.28
   5-hydroxy-L-tryptophan + H+ => CO2 + Serotonin  (cytosol)
   Genes: WP_012479170.1 or SMLT_RS03700

2. 5-Hydroxyindoleacetaldehyde:Oxygen Oxidoreductase (5HOXINDACTO2OX), EC 1.2.3.1
   (5-hydroxyindol-3-yl)acetaldehyde + H2O + O2 => 5-Hydroxyindoleacetate + Hydrogen peroxide + H+  (cytosol)
   Genes: WP_005412488.1

3. 5-Hydroxykynurenamine Decarboxy-Lyase (5HXKYNDCL), EC 4.1.1.28
   5-hydroxykynurenine + H+ => 5-Hydroxykynurenamine + CO2  (cytosol)
   Genes: WP_012479170.1 or SMLT_RS03700

4. Acetyl Coenzyme A C-Acetyltransferase (ACACT1r), EC 2.3.1.9
   2 Acetyl-CoA <=> Acetoacetyl-CoA + CoA  (cytosol)
   Genes: (SMLT_RS16795 or SMLT_RS00760 or SMLT_RS09890) or (SMLT_RS00760 or WP_005407589.1 or WP_005410580.1 or SMLT_RS16795 or SMLT_RS09890 or K7574_RS08715 [WP_005409292.1])

5. anthranilate synthase (ANS), EC 4.1.3.27
   chorismate + L-glutamine => anthranilate + L-glutamate + H+ + Pyruvate  (cytosol)
   Genes: 522373.3.4082_1.peg

6. anthranilate phosphoribosyltransferase (ANPRT), EC 2.4.2.18
   anthranilate + 5-Phospho-alpha-D-ribose 1-diphosphate => Diphosphate + N-(5-Phospho-D-ribosyl)anthranilate  (cytosol)
   Genes: 522373.3.4079_5.peg

7. phosphoribosylanthranilate isomerase (PRAI), EC 5.3.1.24
   N-(5-Phospho-D-ribosyl)anthranilate <=> 1-(2-Carboxyphenylamino)-1-deoxy-D-ribulose 5-phosphate  (cytosol)
   Genes: 522373.3.3209_6.peg

8. indole-3-glycerol-phosphate synthase (IGPS), EC 4.1.1.48
   1-(2-Carboxyphenylamino)-1-deoxy-D-ribulose 5-phosphate + H+ => C-(3-Indolyl)-glycerol 3-phosphate + CO2 + H2O  (cytosol)
   Genes: 522373.3.4078_9.peg

9. tryptophan synthase (indoleglycerol phosphate) (TRPS1), EC 4.2.1.20
   C-(3-Indolyl)-glycerol 3-phosphate + L-serine => Glyceraldehyde 3-phosphate + H2O + L-tryptophan  (cytosol)
   Genes: 522373.3.3204_10.peg or 522373.3.3206_11.peg

10. (1S,2R)-1-C-(indol-3-yl)glycerol 3-phosphate (TRPS3r), EC 4.2.1.20
   C-(3-Indolyl)-glycerol 3-phosphate <=> Glyceraldehyde 3-phosphate + Indole  (cytosol)
   Genes: (SMLT_RS16260 and SMLT_RS16270) or SMLT_RS21300

11. tryptophan synthase (indole) (TRPS2), EC 4.2.1.122, 4.2.1.20
   Indole + L-serine => H2O + L-tryptophan  (cytosol)
   Genes: (SMLT_RS16270 and SMLT_RS16260) or SMLT_RS21300

12. L-Tryptophan Decarboxy-Lyase (LTDCL), EC 4.1.1.28
   H+ + L-tryptophan => CO2 + Tryptamine  (cytosol)
   Genes: SMLT_RS03700 or WP_012479170.1

13. L-Tryptophan:Oxygen 2, 3-Oxidoreductase (Decyclizing) (TRPO2), EC 1.13.11.11, 1.13.11.52
   O2 + L-tryptophan => N-formyl-L-kynurenine  (cytosol)
   Genes: (SMLT_RS20655 or K7574_RS19185 [WP_005414712.1]) or (SMLT_RS20655 or K7574_RS19185 [WP_005414712.1])

14. anthranilate synthase 2 (ANS2), EC 4.1.3.27
   chorismate + Ammonium => anthranilate + H2O + H+ + Pyruvate  (cytosol)
   Genes: (SMLT_RS20540 and SMLT_RS20530) or (prpB [WP_010482769.1] or SMLT_RS17185)

15. 5-(2-Formylethyl)-4,6-dihydroxypicolinate: NADP+ Oxidoreductase (FEDHPNTOR)
   5-(beta-Formylethyl)-4,6-dihydroxypicolinate + H2O + NADP+ <=> 5-(beta-Carboxyethyl)-4,6-dihydroxypicolinate + 2 H+ + NADPH  (cytosol)
   Genes: WP_012480893.1 or SMLT_RS16310

16. 5-(2-Formylethyl)-4,6-dihydroxypicolinate: NAD+ Oxidoreductase (FEDHPOR)
   5-(beta-Formylethyl)-4,6-dihydroxypicolinate + H2O + NAD+ <=> 5-(beta-Carboxyethyl)-4,6-dihydroxypicolinate + 2 H+ + NADH  (cytosol)
   Genes: SMLT_RS16310 or WP_012480893.1

17. Kynurenine 3-Monooxygenase (KYN3OX), EC 1.14.13.9
   L-kynurenine + H+ + NADPH + O2 => H2O + 3-hydroxy-L-kynurenine + NADP+  (cytosol)
   Genes: WP_012480765.1 or SMLT_RS15050

18. 3-Hydroxy-L-Kynurenine Hydrolase (HKYNH), EC 3.7.1.3
   H2O + 3-hydroxy-L-kynurenine => 3-hydroxyanthranilate + L-alanine  (cytosol)
   Genes: SMLT_RS15045 or WP_012480764.1

19. 3-Hydroxyanthranilate 3, 4-Dioxygenase (3HAO), EC 1.13.11.6
   3-hydroxyanthranilate + O2 => cis,cis-2-amino-3-(3-oxoprop-1-enyl)but-2-enedioate + H+  (cytosol)
   Genes: (SMLT_RS15040 or WP_012480763.1) or (WP_012480763.1 or SMLT_RS15040)

20. Quinolinate Synthase (Eukaryotic) (QUILSYN)
   cis,cis-2-amino-3-(3-oxoprop-1-enyl)but-2-enedioate => H2O + H+ + quinolinate(2-)  (cytosol)
   Genes: SMLT_RS15040 or WP_012480763.1

21. Catalase (HMR_4227), EC 1.11.1.6
   2 3-hydroxyanthranilate + 4 O2 => Cinnavalininate + 2 Hydrogen peroxide + 4 H+ + 2 superoxide  (cytosol)
   Genes: WP_012478899.1 or SMLT_RS17055 or SMLT_RS01750 or WP_005408605.1 or SMLT_RS06655